Model Exported from COBRA Toolbox (emilpaulitz/PCM): MetaCyc:L-tryptophan biosynthesis
Organism: an organism or community that the file does not name
13 reactions and 10 genes.

- Glutamine + Chorismate => Pyruvate + Glutamate + H+, proton + Anthranilate in the chloroplast. Chorismate pyruvate-lyase (amino-accepting) (EC 4.1.3.27), encoded by ATShahdara_2G28170 and ATShahdara_5G56540 and At3g55870. GPR curated from Uniprot stating that this enzyme is aheterotetramer, and a phylogenetic tree from an MSA of allgenes from KEGG associated to this reaction to find out whichof the genes not manually curated in Uniprot is an isoform ofwhich manually curated subunit.
- 2 H+, proton + Glyceraldehyde 3-phosphate + Indole => Indoleglycerol phosphate in the chloroplast. (1S,2R)-1-C-(indol-3-yl)glycerol 3-phosphate D-glyceraldehyde-3-phosphate-lyase (reversible) (EC 4.2.1.20), encoded by ATShahdara_3G50350 and ATShahdara_4G34040.
- Indoleglycerol phosphate => 2 H+, proton + Glyceraldehyde 3-phosphate + Indole in the chloroplast. (1S,2R)-1-C-(indol-3-yl)glycerol 3-phosphate D-glyceraldehyde-3-phosphate-lyase (EC 4.2.1.20), encoded by ATShahdara_3G50350 and ATShahdara_4G34040.
- 2 H+, proton + Glyceraldehyde 3-phosphate + Indole => Indoleglycerol phosphate in the chloroplast. (1S,2R)-1-C-(indol-3-yl)glycerol 3-phosphate D-glyceraldehyde-3-phosphate-lyase (reversible) (EC 4.2.1.20), encoded by ATShahdara_3G50350 and ATShahdara_5G53570.
- Indoleglycerol phosphate => 2 H+, proton + Glyceraldehyde 3-phosphate + Indole in the chloroplast. (1S,2R)-1-C-(indol-3-yl)glycerol 3-phosphate D-glyceraldehyde-3-phosphate-lyase (EC 4.2.1.20), encoded by ATShahdara_3G50350 and ATShahdara_5G53570.
- 3 H+, proton + N-(5-Phospho-D-ribosyl)anthranilate => 1-(2-Carboxyphenylamino)-1-deoxy-D-ribulose 5-phosphate in the chloroplast. N-(5-Phospho-beta-D-ribosyl)anthranilate ketol-isomerase (EC 5.3.1.24), encoded by ATShahdara_1G36240.
- 1-(2-Carboxyphenylamino)-1-deoxy-D-ribulose 5-phosphate => H2O, water + Indoleglycerol phosphate + CO2, carbon dioxide in the chloroplast. 1-(2-Carboxyphenylamino)-1-deoxy-D-ribulose-5-phosphate carboxy-lyase(cyclizing) (EC 4.1.1.48), no gene assigned.
- 3 H+, proton + N-(5-Phospho-D-ribosyl)anthranilate => 1-(2-Carboxyphenylamino)-1-deoxy-D-ribulose 5-phosphate in the chloroplast. N-(5-Phospho-beta-D-ribosyl)anthranilate ketol-isomerase (EC 5.3.1.24), encoded by ATShahdara_5G14330.
- Indole + Serine => H2O, water + L-Tryptophan in the chloroplast. L-serine hydro-lyase (adding indole; L-tryptophan-forming) (EC 4.2.1.20), encoded by ATShahdara_3G50350 and ATShahdara_4G34040.
- Indole + Serine => H2O, water + L-Tryptophan in the chloroplast. L-serine hydro-lyase (adding indole; L-tryptophan-forming) (EC 4.2.1.20), encoded by ATShahdara_3G50350 and ATShahdara_5G53570.
- Anthranilate + 5-Phosphoribosyl 1-pyrophosphate => Diphosphate, Pyrophosphate + N-(5-Phospho-D-ribosyl)anthranilate in the chloroplast. N-(5-Phospho-D-ribosyl)anthranilate:pyrophosphate phosphoribosyl-transferase (reversible) (EC 2.4.2.18), encoded by ATShahdara_5G25640.
- Diphosphate, Pyrophosphate + N-(5-Phospho-D-ribosyl)anthranilate => Anthranilate + 5-Phosphoribosyl 1-pyrophosphate in the chloroplast. N-(5-Phospho-D-ribosyl)anthranilate:pyrophosphate phosphoribosyl-transferase (EC 2.4.2.18), encoded by ATShahdara_5G25640.
- Glutamine + Chorismate => Pyruvate + Glutamate + H+, proton + Anthranilate in the chloroplast. Chorismate pyruvate-lyase (amino-accepting) (EC 4.1.3.27), encoded by ATShahdara_2G28170 and ATShahdara_5G56540 and At5g05730. GPR curated from Uniprot stating that this enzyme is aheterotetramer, and a phylogenetic tree from an MSA of allgenes from KEGG associated to this reaction to find out whichof the genes not manually curated in Uniprot is an isoform ofwhich manually curated subunit.